Path2Models BMID000000141555: Fatty acid degradation
Organism: Staphylococcus aureus (strain MRSA252)
18 reactions and 11 genes.
The model assigns no subsystems; reactions are grouped by the KEGG pathway of their KEGG reaction, so a group may be only a fragment of its pathway. Arrows are two-way because the pipeline did not curate directions.

1. butanoyl-CoA:acetyl-CoA C-butanoyltransferase, EC 2.3.1.155, 2.3.1.16, 2.3.1.9
   CoA + 3-oxohexanoyl-CoA <=> acetyl-CoA(4-) + butanoyl-CoA  (intracellular)
   Genes: SAR0351 or SAR0581 or SAR0223

2. Hexanoyl-CoA:acetyl-CoA C-acyltransferase, EC 2.3.1.155, 2.3.1.16, 2.3.1.9
   CoA + 3-oxooctanoyl-CoA <=> acetyl-CoA(4-) + hexanoyl-CoA  (intracellular)
   Genes: SAR0223

3. Octanoyl-CoA:acetyl-CoA C-acyltransferase, EC 2.3.1.155, 2.3.1.16, 2.3.1.9
   CoA + 3-oxodecanoyl-CoA <=> acetyl-CoA(4-) + octanoyl-CoA(4-)  (intracellular)
   Genes: SAR0223

4. Decanoyl-CoA:acetyl-CoA C-acyltransferase, EC 2.3.1.155, 2.3.1.16, 2.3.1.9
   CoA + 3-oxolauroyl-CoA <=> acetyl-CoA(4-) + decanoyl-CoA  (intracellular)
   Genes: SAR0223

5. Lauroyl-CoA:acetyl-CoA C-acyltransferase, EC 2.3.1.155, 2.3.1.16, 2.3.1.9
   CoA + 3-oxotetradecanoyl-CoA <=> acetyl-CoA(4-) + lauroyl-CoA(4-)  (intracellular)
   Genes: SAR0223

6. myristoyl-CoA:acetylCoA C-myristoyltransferase, EC 2.3.1.155, 2.3.1.16, 2.3.1.9
   CoA + 3-oxopalmitoyl-CoA(4-) <=> acetyl-CoA(4-) + myristoyl-CoA(4-)  (intracellular)
   Genes: SAR0223

7. Acetyl-CoA:acetyl-CoA C-acetyltransferase, EC 2.3.1.16, 2.3.1.9
   CoA + acetoacetyl-CoA(4-) <=> 2 acetyl-CoA(4-)  (intracellular)
   Genes: SAR0351 or SAR0581

8. Glutaryl-CoA:(acceptor) 2,3-oxidoreductase (decarboxylating), EC 1.3.8.6, 1.3.99.7
   H(+) + CO(2) + crotonoyl-CoA(4-) + FADH2 <=> 2 H(+) + glutaryl-CoA(5-) + FAD  (intracellular)
   Genes: SAR0225

9. Palmitate:CoA ligase (AMP-forming), EC 6.2.1.12, 6.2.1.3
   diphosphate(3-) + AMP + palmitoyl-CoA <=> palmitate + CoA + ATP  (intracellular)
   Genes: SAR0226

10. (S)-3-Hydroxybutanoyl-CoA:NAD+ oxidoreductase, EC 1.1.1.157, 1.1.1.211, 1.1.1.35
   H(+) + NADH(2-) + acetoacetyl-CoA(4-) <=> (S)-3-hydroxybutanoyl-CoA(4-) + NAD(+)  (intracellular)
   Genes: SAR0224

11. (S)-hydroxyhexanoyl-CoA:NAD+ oxidoreductase, EC 1.1.1.211, 1.1.1.35
   H(+) + NADH(2-) + 3-oxohexanoyl-CoA <=> (S)-3-hydroxyhexanoyl-CoA + NAD(+)  (intracellular)
   Genes: SAR0224

12. (S)-hydroxyoctanoyl-CoA:NAD+ oxidoreductase, EC 1.1.1.211, 1.1.1.35
   H(+) + NADH(2-) + 3-oxooctanoyl-CoA <=> (S)-3-hydroxyoctanoyl-CoA + NAD(+)  (intracellular)
   Genes: SAR0224

13. (S)-hydroxydecanoyl-CoA:NAD+ oxidoreductase, EC 1.1.1.211, 1.1.1.35
   H(+) + NADH(2-) + 3-oxodecanoyl-CoA <=> (S)-3-hydroxydecanoyl-CoA + NAD(+)  (intracellular)
   Genes: SAR0224

14. (S)-3-hydroxydodecanoyl-CoA:NAD+ oxidoreductase, EC 1.1.1.211, 1.1.1.35
   H(+) + NADH(2-) + 3-oxolauroyl-CoA <=> (S)-3-hydroxylauroyl-CoA + NAD(+)  (intracellular)
   Genes: SAR0224

15. primary_alcohol:NAD+ oxidoreductase, EC 1.1.1.1, 1.1.1.71
   H(+) + NADH(2-) + aldehyde <=> NAD(+) + a primary alcohol  (intracellular)
   Genes: SAR0150 or SAR0613

16. (S)-3-Hydroxytetradecanoyl-CoA:NAD+ oxidoreductase, EC 1.1.1.211, 1.1.1.35
   H(+) + NADH(2-) + 3-oxotetradecanoyl-CoA <=> (S)-3-hydroxytetradecanoyl-CoA + NAD(+)  (intracellular)
   Genes: SAR0224

17. Aldehyde:NAD+ oxidoreductase, EC 1.2.1.3, 1.2.1.5
   H2O + aldehyde + NAD(+) <=> 2 H(+) + NADH(2-) + fatty acid anion  (intracellular)
   Genes: SAR0169 or SAR2013 or SAR2210

18. (S)-3-Hydroxyhexadecanoyl-CoA:NAD+ oxidoreductase, EC 1.1.1.211, 1.1.1.35
   H(+) + NADH(2-) + 3-oxopalmitoyl-CoA(4-) <=> NAD(+) + (S)-3-hydroxypalmitoyl-CoA  (intracellular)
   Genes: SAR0224